Path2Models BMID000000140407: Biosynthesis of vancomycin group antibiotics
Organism: Streptococcus pyogenes serotype M12 (strain MGAS9429)
1 reaction and 2 genes.
The model assigns no subsystems; reactions are grouped by the KEGG pathway of their KEGG reaction, so a group may be only a fragment of its pathway. Arrows are two-way because the pipeline did not curate directions.

- H2O + dTDP-4-dehydro-6-deoxy-alpha-D-glucose <=> dTDP-alpha-D-glucose in the intracellular. dTDPglucose 4,6-hydro-lyase (EC 4.2.1.46), encoded by MGAS9429_Spy0794 or MetaCyc_GHLY_854_MONOMER.